Glycerolipid metabolism in Hydrogenobacter thermophilus (strain DSM 6534 / IAM 12695 / TK-6)
Subsystem of Path2Models BMID000000142515, a genome-scale metabolic model of Hydrogenobacter thermophilus (strain DSM 6534 / IAM 12695 / TK-6). It holds 2 reactions and 4 genes.
The model assigns no subsystems; reactions are grouped by the KEGG pathway of their KEGG reaction, so a group may be only a fragment of its pathway. Arrows are two-way because the pipeline did not curate directions.

reaction | equation | compartment | EC | gene rule | PMID
acyl-CoA:1-acyl-sn-glycerol-3-phosphate 2-O-acyltransferase | a 1,2-diacylglycerol-3-phosphate + CoA ⇌ 1-acyl-sn-glycerol 3-phosphate + acyl-CoA | intracellular | 2.3.1.51 | Hydth_1290 or MetaCyc_GC72_1869_MONOMER | -
acyl-CoA:sn-glycerol-3-phosphate 1-O-acyltransferase | CoA + 1-acyl-sn-glycerol 3-phosphate ⇌ acyl-CoA + sn-glycerol 3-phosphate(2-) | intracellular | 2.3.1.15 | Hydth_0802 or Hydth_1305 | -